One subsystem of Gut microbiome atlas model msp_0519, a genome-scale metabolic model of Prevotella sp. CAG:924 (metagenomic species pangenome msp_0519): 3 reactions.
The model file names no subsystems; reactions are grouped by the subsystem or pathway that their identifiers have in BiGG, VMH, KEGG or MetaCyc, so a group may be only a fragment of its pathway.

- L-Aspartate + H+ -> CO2 + beta-Alanine in the cytosol. L-Aspartate 1-carboxy-lyase (EC 4.1.1.11, 4.1.1.15), no gene assigned.
- H2O + NAD + 3-Aminopropanal -> NADH + 2 H+ + beta-Alanine in the cytosol. beta-Aminopropion aldehyde:NAD+ oxidoreductase (EC 1.2.1.3), no gene assigned.
- Acrylyl-CoA + FADH2 -> FAD + Propionyl-CoA in the cytosol. Propanoyl-CoA:(acceptor) 2,3-oxidoreductase (EC 1.3.99.3), no gene assigned.

Subsystem: beta-Alanine metabolism